SRR9274944.asm1 (Gibbons-Lab/2021_microbiome_course_data): Transport of unknown mechanism
Organism: an organism or community that the file does not name
3 reactions and 1 gene.
The model file names no subsystems; reactions are grouped by the subsystem or pathway that their identifiers have in BiGG, VMH, KEGG or MetaCyc, so a group may be only a fragment of its pathway.

1. Release of biotin across the basolatral membrane (BTNTe)
   Biotin [cytosol] ⇌ Biotin [extracellular space]
   Genes: k141_10_138
   Rhea 28458, 28459; MetaNetX MNXR96333

2. IBTOLt
   Isobutanol [cytosol] → Isobutanol [extracellular space]

3. Succinate transport via diffusion (SUCCt)
   Succinate [extracellular space] ⇌ Succinate [cytosol]
   MetaNetX MNXR104619